One subsystem of AGORA2 Streptococcus agalactiae FSL S3 170, a genome-scale metabolic model of Streptococcus agalactiae FSL S3 170, version 2.01: 60 reactions and 33 genes.

1. R07384
   CMP + 2 H+ + Plasmenylethanolamine ⇌ 1-Alkenyl-2-acylglycerol + CDP-ethanolamine(1-)  (cytosol)
   Genes: SAG0034_RS19390 or WP_000480022.1

2. CDP-glycerol polyglycerophosphate glycerophosphotransferase
   N-Acetyl-beta-D-mannosaminyl-1,4-N-acetyl-D- glucosaminyldiphosphoundecaprenol + 45 CDPglycerol ⇌ 45 CMP + 45 H+ + Prenol-45n teichoic acid  (cytosol)

3. D-alanine-polyphosphoribitol ligase
   45 D-alanine + 45 ATP + Prenol-45n teichoic acid → 45 AMP + 45 H2O + 45 Diphosphate + Prenol-45n teichoic acid-alanine substituted  (cytosol)
   Genes: SAG0034_RS15680 and (SAG0034_RS15685 or dltC [WP_000351975.1]) and SAG0034_RS15675 and SAG0034_RS15690

4. Teichoic acid D-alanine substituted export
   Peptidoglycan polymer (n-1 subunits) + Prenol-45n teichoic acid-alanine substituted ⇌ glycerol teichoic acid (n=45), linked, D-ala substituted + Undecaprenyl phosphate  (cytosol)

5. UDP-N-acetylglucosamine:undecaprenylphosphate N-acetylglucosamine -1-phosphate transferase, EC 2.7.8.33
   UDP-N-acetyl-alpha-D-glucosamine(2-) + Undecaprenyl phosphate → UMP + Undecaprenyl diphospho N-acetyl-glucosamine  (cytosol)
   Genes: SAG0034_RS23005

6. Minor teichoic acid synthesis (n=30)
   H2O + 30 UDP-N-acetyl-D-galactosamine(2-) + 30 UDPglucose ⇌ minor teichoic acid (acetylgalactosamine glucose phosphate, n=30) + 30 UDP + 30 UMP  (cytosol)

7. phospho-N-acetylmuramoyl-pentapeptide-transferase (gamma-glutamate), EC 2.7.8.13
   UDP-N-acetylmuramoyl-L-alanyl-gamma-D-glutamyl-L-lysyl-D-alanyl-D-alanine + Undecaprenyl phosphate → Undecaprenyl-diphospho-N-acetylmuramoyl-L-alanyl-gamma-D-glutamyl-L-lysyl-D-alanyl-D-alanine + UMP  (cytosol)
   Genes: SAG0034_RS19390 or WP_000480022.1

8. UDP-N-acetylglucosamine-N-acetylmuramyl-(pentapeptide)pyrophosphoryl-undecaprenol N-acetylglucosamine transferase, EC 2.4.1.227
   Undecaprenyl-diphospho-N-acetylmuramoyl-L-alanyl-gamma-D-glutamyl-L-lysyl-D-alanyl-D-alanine + UDP-N-acetyl-alpha-D-glucosamine(2-) → H+ + Undecaprenyl-diphospho-N-acetylmuramoyl-(N-acetylglucosamine)-L-alanyl-gamma-D-glutamyl-L-lysyl-D-alanyl-D-alanine + UDP  (cytosol)
   Genes: WP_000516697.1 or SAG0034_RS12940

9. glutamine synthetase (uaaGgla), EC 6.3.1.2
   ATP + Ammonium + Undecaprenyl-diphospho-N-acetylmuramoyl-(N-acetylglucosamine)-L-alanyl-gamma-D-glutamyl-L-lysyl-D-alanyl-D-alanine → ADP + H+ + phosphate + Undecaprenyl-diphospho-N-acetylmuramoyl-(N-acetylglucosamine)-L-alanyl-D-isoglutaminyl-L-lysyl-D-alanyl-D-alanine  (cytosol)
   Genes: SAG0034_RS15810

10. phospho-N-acetylmuramoyl-pentapeptide-transferase (meso-2,6-diaminopimelate), EC 2.7.8.13
   Undecaprenyl phosphate + UDP-N-acetylmuramoyl-L-alanyl-D-glutamyl-meso-2,6-diaminopimeloyl-D-alanyl-D-alanine → Undecaprenyl-diphospho-N-acetylmuramoyl-L-alanyl-D-glutamyl-meso-2,6-diaminopimeloyl-D-alanyl-D-alanine + UMP  (cytosol)
   Genes: WP_000480022.1 or SAG0034_RS19390

11. UDP-N-acetylglucosamine-N-acetylmuramyl-(pentapeptide)pyrophosphoryl-undecaprenol N-acetylglucosamine transferase, EC 2.4.1.227
   UDP-N-acetyl-alpha-D-glucosamine(2-) + Undecaprenyl-diphospho-N-acetylmuramoyl-L-alanyl-D-glutamyl-meso-2,6-diaminopimeloyl-D-alanyl-D-alanine → H+ + Undecaprenyl-diphospho-N-acetylmuramoyl-(N-acetylglucosamine)-L-ala-D-glu-meso-2,6-diaminopimeloyl-D-ala-D-ala + UDP  (cytosol)
   Genes: SAG0034_RS12940 or WP_000516697.1

12. glutamine synthetase (uaagmda), EC 6.3.1.2
   ATP + Ammonium + Undecaprenyl-diphospho-N-acetylmuramoyl-(N-acetylglucosamine)-L-ala-D-glu-meso-2,6-diaminopimeloyl-D-ala-D-ala → ADP + H+ + phosphate + Undecaprenyl-diphospho-N-acetylmuramoyl-(N-acetylglucosamine)-L-alanyl-D-glutaminyl-meso-2,6-diaminopimeloyl-D-alanyl-D-alanine  (cytosol)
   Genes: SAG0034_RS15810

13. Peptidoglycan subunit synthesis
   Peptidoglycan polymer (n-1 subunits) + H+ + Undecaprenyl-diphospho-N-acetylmuramoyl-(N-acetylglucosamine)-L-ala-D-glu-meso-2,6-diaminopimeloyl-D-ala-D-ala → Peptidoglycan polymer (n subunits) + CO2 + Undecaprenyl diphosphate  (cytosol)
   Genes: SAG0034_RS20535 or SAG0034_RS12560 or SAG0034_RS21465

14. undecaprenyl-diphosphatase, EC 3.6.1.27
   H2O + Undecaprenyl diphosphate → H+ + phosphate + Undecaprenyl phosphate  (cytosol)
   Genes: WP_000905327.1 or SAG0034_RS23015

15. Teichoic acid glucose substituted export
   Peptidoglycan polymer (n-1 subunits) + Prenol-45n teichoic acid-glucose substituted ⇌ glycerol teichoic acid (n=45), linked, glucose substituted + Undecaprenyl phosphate  (cytosol)

16. Teichoic acid unsubstituted export
   Peptidoglycan polymer (n-1 subunits) + Prenol-45n teichoic acid ⇌ glycerol teichoic acid (n=45), linked, unsubstituted + Undecaprenyl phosphate  (cytosol)

17. Polyglycerol-phosphate alpha-glucosyltransferase
   Prenol-45n teichoic acid + 45 UDPglucose ⇌ 45 H+ + Prenol-45n teichoic acid-glucose substituted + 45 UDP  (cytosol)

18. Ethanolamine ammonia-lyase, EC 4.3.1.7
   Ethanolamine → Acetaldehyde + Ammonium  (cytosol)
   Genes: WP_000572889.1 or SAG0034_RS14905

19. glucosamine-1-phosphate N-acetyltransferase, EC 2.3.1.157
   Acetyl-CoA + D-Glucosamine 1-phosphate → N-Acetyl-D-glucosamine 1-phosphate + CoA + H+  (cytosol)
   Genes: SAG0034_RS19590 and SAG0034_RS19590

20. glutamine synthetase (uaaAgld), EC 6.3.1.2
   ATP + Ammonium + Undecaprenyl-diphospho-N-acetylmuramoyl-(N-acetylglucosamine)-L-alanyl-D-glutamyl-L-lysyl-D-alanyl-D-alanine → ADP + H+ + phosphate + Undecaprenyl-diphospho-N-acetylmuramoyl-(N-acetylglucosamine)-L-alanyl-D-glutaminyl-L-lysyl-D-alanyl-D-alanine  (cytosol)
   Genes: SAG0034_RS15810

21. Hexadecanoyl(palmitoyl)-glycerol-3-phosphate O-acyltransferase
   Glycerol 3-phosphate + fa6coa,Iso-C16:0 CoA Isohexadecanoyl-CoA ⇌ 1-hexadecanoyl-sn-glycerol 3-phosphate + CoA  (cytosol)
   Genes: WP_001872236.1 or (SAG0034_RS19135 and unknown gene)

22. isoheptadecanoyl-UDP-glucosyltransferase (monoglucosyl)
   1,2-Diisoheptadecanoyl-sn-glycerol + UDPglucose ⇌ H+ + Monoglucosyl-1,2 diisoheptadecanoylglycerol + UDP  (cytosol)

23. isoheptadecanoyl-UDP-glucosyltransferase (diglucosyl)
   Monoglucosyl-1,2 diisoheptadecanoylglycerol + UDPglucose ⇌ Diglucosyl-1,2 diisoheptadecanoylglycerol + H+ + UDP  (cytosol)

24. isoheptadecanoyl-lipoteichoic acid synthesis (n=24), linked, unsubstituted, EC 2.7.8.12
   24 CDPglycerol + Diglucosyl-1,2 diisoheptadecanoylglycerol ⇌ 24 CMP + 24 H+ + Isoheptadecanoyllipoteichoic acid (n=24), linked, unsubstituted  (cytosol)

25. Isoheptadecanoyl-lipoteichoic acid synthesis n=24 linked glucose substituted
   Isoheptadecanoyllipoteichoic acid (n=24), linked, unsubstituted + 24 UDPglucose ⇌ 24 H+ + Isoheptadecanoyllipoteichoic acid (n=24), linked, glucose substituted + 24 UDP  (cytosol)

26. Isoheptadecanoyl-lipoteichoic acid synthesis n=24 unlinked D-alanine substituted
   24 D-alanine + 24 ATP + Isoheptadecanoyllipoteichoic acid (n=24), linked, unsubstituted → 24 AMP + 24 H2O + Isoheptadecanoyllipoteichoic acid (n=24), linked, D-alanine substituted + 24 Diphosphate  (cytosol)
   Genes: SAG0034_RS15690

27. isoheptadecanoyl-lipoteichoic acid synthesis (n=24), linked, N-acetylglucosamine substituted, EC 2.7.8.-
   Isoheptadecanoyllipoteichoic acid (n=24), linked, unsubstituted + 24 UDP-N-acetyl-alpha-D-glucosamine(2-) ⇌ 24 H+ + Isoheptadecanoyllipoteichoic acid (n=24), linked, N-acetyl-D-glucosamine + 24 UDP  (cytosol)
   Genes: SAG0034_RS23005

28. phosphoglucosamine mutase, EC 5.4.2.10
   D-Glucosamine 1-phosphate ⇌ D-Glucosamine 6-phosphate  (cytosol)
   Genes: SAG0034_RS22430 or glmM [WP_000521427.1]

29. Stearoyl-glycerol-3-phosphate O-acyltransferase
   Glycerol 3-phosphate + Stearoyl-CoA (n-C18:0CoA) → 1-octadecanoyl-sn-glycerol 3-phosphate + CoA  (cytosol)
   Genes: WP_001872236.1 or (unknown gene and SAG0034_RS19135)

30. Stearoyl-UDP-glucosyltransferase monoglucosyl
   1,2-Diacyl-sn-glycerol (dioctadecanoyl, n-C18:0) + UDPglucose → H+ + Monoglucosyl-1,2 distearoylglycerol + UDP  (cytosol)

31. Stearoyl-UDP-glucosyltransferase diglucosyl
   Monoglucosyl-1,2 distearoylglycerol + UDPglucose → Diglucosyl-1,2 distearoylglycerol + H+ + UDP  (cytosol)

32. stearoyl-lipoteichoic acid synthesis (n=24), linked, unsubstituted, EC 2.7.8.12
   24 CDPglycerol + Diglucosyl-1,2 distearoylglycerol ⇌ 24 CMP + 24 H+ + Stearoyllipoteichoic acid (n=24), linked, unsubstituted  (cytosol)

33. Stearoyl-lipoteichoic acsd synthesis n=24 linked glucose substituted
   Stearoyllipoteichoic acid (n=24), linked, unsubstituted + 24 UDPglucose ⇌ 24 H+ + Stearoyllipoteichoic acid (n=24), linked, glucose substituted + 24 UDP  (cytosol)

34. Stearoyl-lipoteichoic acid synthesis n=24 unlinked D-alanine substituted
   24 D-alanine + 24 ATP + Stearoyllipoteichoic acid (n=24), linked, unsubstituted → 24 AMP + 24 H2O + 24 Diphosphate + Stearoyllipoteichoic acid (n=24), linked, D-alanine substituted  (cytosol)
   Genes: SAG0034_RS15690

35. stearoyl-lipoteichoic acid synthesis (n=24), linked, N-acetylglucosamine substituted, EC 2.7.8.-
   Stearoyllipoteichoic acid (n=24), linked, unsubstituted + 24 UDP-N-acetyl-alpha-D-glucosamine(2-) ⇌ 24 H+ + Stearoyllipoteichoic acid (n=24), linked, N-acetyl-D-glucosamine + 24 UDP  (cytosol)
   Genes: SAG0034_RS23005

36. Tetradecanoyl-CoA(myristoyl)-glycerol-3-phosphate O-acyltransferase
   Glycerol 3-phosphate + Tetradecanoyl-CoA (n-C14:0CoA) ⇌ 1-tetradecanoyl-sn-glycerol 3-phosphate + CoA  (cytosol)
   Genes: WP_001872236.1 or (unknown gene and SAG0034_RS19135)

37. DTDP-4-Dehydrorhamnose 3, 5-Epimerase, EC 5.1.3.13
   dTDP-4-dehydro-6-deoxy-alpha-D-glucose(2-) → dTDP-4-dehydro-6-deoxy-L-mannose(2-)  (cytosol)
   Genes: SAG0034_RS18545 or WP_000139157.1

38. anteisoheptadecanoyl-lipoteichoic acid synthesis (n=24), linked, unsubstituted, EC 2.7.8.12
   24 CDPglycerol + Diglucosyl-1,2 dianteisoheptadecanoylglycerol ⇌ Anteisoheptadecanoyllipoteichoic acid (n=24), linked, unsubstituted + 24 CMP + 24 H+  (cytosol)

39. Anteisoheptadecanoyl-lipoteichoic acid synthesis n=24 linked glucose substituted
   Anteisoheptadecanoyllipoteichoic acid (n=24), linked, unsubstituted + 24 UDPglucose ⇌ Anteisoheptadecanoyllipoteichoic acid (n=24), linked, glucose substituted + 24 H+ + 24 UDP  (cytosol)

40. Anteisoheptadecanoyl-lipoteichoic acid synthesis n=24 unlinked D-alanine substituted
   Anteisoheptadecanoyllipoteichoic acid (n=24), linked, unsubstituted + 24 D-alanine + 24 ATP → Anteisoheptadecanoyllipoteichoic acid (n=24), linked, D-alanine substituted + 24 AMP + 24 H2O + 24 Diphosphate  (cytosol)
   Genes: SAG0034_RS15690

41. anteisoheptadecanoyl-lipoteichoic acid synthesis (n=24), linked, N-acetylglucosamine substituted, EC 2.7.8.-
   Anteisoheptadecanoyllipoteichoic acid (n=24), linked, unsubstituted + 24 UDP-N-acetyl-alpha-D-glucosamine(2-) ⇌ Anteisoheptadecanoyllipoteichoic acid (n=24), linked, N-acetyl-D-glucosamine + 24 H+ + 24 UDP  (cytosol)
   Genes: SAG0034_RS23005

42. Myristoyl-lipoteichoic acid synthesis n=24 unlinked D-alanine substituted
   24 D-alanine + 24 ATP + Myristoyllipoteichoic acid (n=24), linked, unsubstituted → 24 AMP + 24 H2O + Myristoyllipoteichoic acid (n=24), linked, D-alanine substituted + 24 Diphosphate  (cytosol)
   Genes: SAG0034_RS15690

43. Palmitoyl-lipoteichoic acid synthesis n=24 unlinked D-alanine substituted
   24 D-alanine + 24 ATP + Palmitoyllipoteichoic acid (n=24), linked, unsubstituted → 24 AMP + 24 H2O + Palmitoyllipoteichoic acid (n=24), linked, D-alanine substituted + 24 Diphosphate  (cytosol)
   Genes: SAG0034_RS15690

44. Anteisopentadecanoyl-lipoteichoic acid synthesis n=24 unlinked D-alanine substituted
   Anteisopentadecanoyllipoteichoic acid (n=24), linked, unsubstituted + 24 D-alanine + 24 ATP → Anteisopentadecanoyllipoteichoic acid (n=24), linked, D-alanine substituted + 24 AMP + 24 H2O + 24 Diphosphate  (cytosol)
   Genes: SAG0034_RS15690

45. Isotetradecanoyl-lipoteichoic acid synthesis n=24 unlinked D-alanine substituted
   24 D-alanine + 24 ATP + Isotetradecanoyllipoteichoic acid (n=24), linked, unsubstituted → 24 AMP + 24 H2O + Isotetradecanoyllipoteichoic acid (n=24), linked, D-alanine substituted + 24 Diphosphate  (cytosol)
   Genes: SAG0034_RS15690

46. Isopentadecanoyl-lipoteichoic acid synthesis n=24 unlinked D-alanine substituted
   24 D-alanine + 24 ATP + Isopentadecanoyllipoteichoic acid (n=24), linked, unsubstituted → 24 AMP + 24 H2O + Isopentadecanoyllipoteichoic acid (n=24), linked, D-alanine substituted + 24 Diphosphate  (cytosol)
   Genes: SAG0034_RS15690

47. Isohexadecanoyl-lipoteichoic acid synthesis n=24 unlinked D-alanine substituted
   24 D-alanine + 24 ATP + Isohexadecanoyllipoteichoic acid (n=24), linked, unsubstituted → 24 AMP + 24 H2O + Isohexadecanoyllipoteichoic acid (n=24), linked, D-alanine substituted + 24 Diphosphate  (cytosol)
   Genes: SAG0034_RS15690

48. myristoyl-lipoteichoic acid synthesis (n=24), linked, N-acetylglucosamine substituted, EC 2.7.8.-
   Myristoyllipoteichoic acid (n=24), linked, unsubstituted + 24 UDP-N-acetyl-alpha-D-glucosamine(2-) ⇌ 24 H+ + Myristoyllipoteichoic acid (n=24), linked, N-acetyl-D-glucosamine + 24 UDP  (cytosol)
   Genes: SAG0034_RS23005

49. palmitoyl-lipoteichoic acid synthesis (n=24), linked, N-acetylglucosamine substituted, EC 2.7.8.-
   Palmitoyllipoteichoic acid (n=24), linked, unsubstituted + 24 UDP-N-acetyl-alpha-D-glucosamine(2-) ⇌ 24 H+ + Palmitoyllipoteichoic acid (n=24), linked, N-acetyl-D-glucosamine + 24 UDP  (cytosol)
   Genes: SAG0034_RS23005

50. anteisopentadecanoyl-lipoteichoic acid synthesis (n=24), linked, N-acetylglucosamine substituted, EC 2.7.8.-
   Anteisopentadecanoyllipoteichoic acid (n=24), linked, unsubstituted + 24 UDP-N-acetyl-alpha-D-glucosamine(2-) ⇌ Anteisopentadecanoyllipoteichoic acid (n=24), linked, N-acetyl-D-glucosamine + 24 H+ + 24 UDP  (cytosol)
   Genes: SAG0034_RS23005

51. isotetradecanoyl-lipoteichoic acid synthesis (n=24), linked, N-acetylglucosamine substituted, EC 2.7.8.-
   Isotetradecanoyllipoteichoic acid (n=24), linked, unsubstituted + 24 UDP-N-acetyl-alpha-D-glucosamine(2-) ⇌ 24 H+ + Isotetradecanoyllipoteichoic acid (n=24), linked, N-acetyl-D-glucosamine + 24 UDP  (cytosol)
   Genes: SAG0034_RS23005

52. isopentadecanoyl-lipoteichoic acid synthesis (n=24), linked, N-acetylglucosamine substituted, EC 2.7.8.-
   Isopentadecanoyllipoteichoic acid (n=24), linked, unsubstituted + 24 UDP-N-acetyl-alpha-D-glucosamine(2-) ⇌ 24 H+ + Isopentadecanoyllipoteichoic acid (n=24), linked, N-acetyl-D-glucosamine + 24 UDP  (cytosol)
   Genes: SAG0034_RS23005

53. isohexadecanoyl-lipoteichoic acid synthesis (n=24), linked, N-acetylglucosamine substituted, EC 2.7.8.-
   Isohexadecanoyllipoteichoic acid (n=24), linked, unsubstituted + 24 UDP-N-acetyl-alpha-D-glucosamine(2-) ⇌ 24 H+ + Isohexadecanoyllipoteichoic acid (n=24), linked, N-acetyl-D-glucosamine + 24 UDP  (cytosol)
   Genes: SAG0034_RS23005

54. UDP-N-acetylenolpyruvoylglucosamine reductase, EC 1.1.1.158
   H+ + NADPH + UDP-N-acetyl-3-O-(1-carboxyvinyl)-D-glucosamine → NADP+ + UDP-N-acetylmuramate  (cytosol)
   Genes: SAG0034_RS22760 or murB [WP_000598027.1]

55. UDP-N-acetylmuramoyl-L-alanine synthetase, EC 6.3.2.8
   L-alanine + ATP + UDP-N-acetylmuramate → ADP + H+ + phosphate + UDP-N-acetylmuramoyl-L-alanine  (cytosol)
   Genes: SAG0034_RS17820

56. UDP-N-acetylmuramoyl-L-alanyl-D-glutamate synthetase, EC 6.3.2.9
   ATP + D-Glutamate + UDP-N-acetylmuramoyl-L-alanine → ADP + H+ + phosphate + UDP-N-acetylmuramoyl-L-alanyl-D-glutamate  (cytosol)
   Genes: murD [WP_000849681.1] or SAG0034_RS12945

57. UDP-N-acetylmuramoyl-L-alanyl-D-glutamate:L-lysine ligase
   ATP + L-lysine + UDP-N-acetylmuramoyl-L-alanyl-D-glutamate ⇌ ADP + H+ + phosphate + UDP-N-acetylmuramoyl-L-alanyl-alpha-D-glutamyl-L-lysine  (cytosol)
   Genes: SAG0034_RS15200 or WP_000412415.1

58. UDP-N-acetylmuramoyl-L-alanyl-D-glutamyl-meso-2,6-diaminopimelate synthetase, EC 6.3.2.13
   meso-2,6-Diaminoheptanedioate + ATP + UDP-N-acetylmuramoyl-L-alanyl-D-glutamate → ADP + H+ + phosphate + UDP-N-acetylmuramoyl-L-alanyl-D-gamma-glutamyl-meso-2,6-diaminopimelate  (cytosol)

59. UDP-N-acetylmuramoyl-L-alanyl-D-glutamyl-meso-2,6-diaminopimeloyl-D-alanyl-D-alanine synthetase, EC 6.3.2.15
   D-Alanyl-D-alanine + ATP + UDP-N-acetylmuramoyl-L-alanyl-D-gamma-glutamyl-meso-2,6-diaminopimelate → ADP + H+ + phosphate + UDP-N-acetylmuramoyl-L-alanyl-D-glutamyl-meso-2,6-diaminopimeloyl-D-alanyl-D-alanine  (cytosol)

60. Undecaprenyl diphosphate synthase, EC 2.5.1.31
   Farnesyl diphosphate + 8 Isopentenyl diphosphate → 8 Diphosphate + Undecaprenyl diphosphate  (cytosol)
   Genes: SAG0034_RS15445

Genes: SAG0034_RS23005, SAG0034_RS15680, SAG0034_RS15685, dltC, SAG0034_RS15675, SAG0034_RS15690, SAG0034_RS15200, WP_000412415.1, SAG0034_RS19390, WP_000480022.1, WP_000572889.1, SAG0034_RS14905, SAG0034_RS19590, SAG0034_RS15810, WP_001872236.1, SAG0034_RS19135, SAG0034_RS20535, SAG0034_RS12560, SAG0034_RS21465, SAG0034_RS22430, glmM, SAG0034_RS18545, WP_000139157.1, WP_000516697.1, SAG0034_RS12940, murD, SAG0034_RS12945, SAG0034_RS17820, SAG0034_RS22760, murB, WP_000905327.1, SAG0034_RS23015, SAG0034_RS15445

Subsystem: Cell wall biosynthesis